BiGGr 562_50524: Membrane Lipid Metabolism
Organism: Escherichia coli (genome 562.50524)
43 reactions and 17 genes.
The model file names no subsystems; reactions are grouped by the subsystem or pathway that their identifiers have in BiGG, VMH, KEGG or MetaCyc, so a group may be only a fragment of its pathway.

- Flavin adenine dinucleotide oxidized + stearoyl-CoA(4-) <=> FADH2(2-) + trans-2-octadecenoyl-CoA(4-) in the cytosol. Acyl-CoA dehydrogenase (octadecanoyl-CoA), encoded by DKLNOOIN_02172.
- Flavin adenine dinucleotide oxidized + palmitoyl-CoA(4-) <=> FADH2(2-) + (E)-hexadec-2-enoyl-CoA(4-) in the cytosol. Acyl-CoA dehydrogenase (hexadecanoyl-CoA), encoded by DKLNOOIN_02172.
- Flavin adenine dinucleotide oxidized + lauroyl-CoA(4-) <=> trans-dodec-2-enoyl-CoA(4-) + FADH2(2-) in the cytosol. Acyl-CoA dehydrogenase (dodecanoyl-CoA), encoded by DKLNOOIN_02172.
- (S)-3-hydroxylauroyl-CoA(4-) <=> trans-dodec-2-enoyl-CoA(4-) + water in the cytosol. 3-hydroxyacyl-CoA dehydratase (3-hydroxydodecanoyl-CoA) (EC 4.2.1.17, 4.2.1.74), encoded by DKLNOOIN_04706 or DKLNOOIN_03108.
- Flavin adenine dinucleotide oxidized + octanoyl-CoA(4-) <=> FADH2(2-) + trans-oct-2-enoyl-CoA(4-) in the cytosol. Acyl-CoA dehydrogenase (octanoyl-CoA), encoded by DKLNOOIN_02172.
- Flavin adenine dinucleotide oxidized + hexanoyl-CoA(4-) <=> FADH2(2-) + trans-hex-2-enoyl-CoA(4-) in the cytosol. Acyl-CoA dehydrogenase (hexanoyl-CoA), encoded by DKLNOOIN_02172.
- Flavin adenine dinucleotide oxidized + decanoyl-CoA(4-) <=> trans-dec-2-enoyl-CoA(4-) + FADH2(2-) in the cytosol. Acyl-CoA dehydrogenase (decanoyl-CoA), encoded by DKLNOOIN_02172.
- (S)-3-hydroxydecanoyl-CoA(4-) <=> trans-dec-2-enoyl-CoA(4-) + water in the cytosol. 3-hydroxyacyl-CoA dehydratase (3-hydroxydecanoyl-CoA) (EC 4.2.1.17, 4.2.1.74), encoded by DKLNOOIN_04706 or DKLNOOIN_03108.
- Flavin adenine dinucleotide oxidized + myristoyl-CoA(4-) <=> FADH2(2-) + trans-tetradec-2-enoyl-CoA(4-) in the cytosol. Acyl-CoA dehydrogenase (tetradecanoyl-CoA), encoded by DKLNOOIN_02172.
- crotonoyl-CoA(4-) + FADH2(2-) => Flavin adenine dinucleotide oxidized + butyryl-CoA(4-) in the cytosol. Acyl-CoA dehydrogenase (butanoyl-CoA), encoded by DKLNOOIN_00613.
- acetyl-CoA(4-) + butyryl-CoA(4-) <=> 3-oxohexanoyl-CoA(4-) + coenzyme A(4-) in the cytosol. acetyl-CoA C-acyltransferase (butanoyl-CoA) (r) (EC 2.3.1.16, 2.3.1.9), encoded by DKLNOOIN_04705 or DKLNOOIN_03109.
- 3-oxohexanoyl-CoA(4-) + hydron + NADH(2-) <=> (S)-3-hydroxyhexanoyl-CoA(4-) + NAD(1-) in the cytosol. 3-hydroxyacyl-CoA dehydrogenase (3-oxohexanoyl-CoA) (EC 1.1.1.211, 1.1.1.35), encoded by DKLNOOIN_03108 or DKLNOOIN_04706.
- (S)-3-hydroxyhexanoyl-CoA(4-) <=> water + trans-hex-2-enoyl-CoA(4-) in the cytosol. 3-hydroxyacyl-CoA dehydratase (3-hydroxyhexanoyl-CoA) (EC 4.2.1.17, 4.2.1.74), encoded by DKLNOOIN_04706 or DKLNOOIN_03108.
- 3-oxotetradecanoyl-CoA(4-) + hydron + NADH(2-) <=> (S)-3-hydroxytetradecanoyl-CoA(4-) + NAD(1-) in the cytosol. 3-hydroxyacyl-CoA dehydrogenase (3-oxotetradecanoyl-CoA) (EC 1.1.1.211, 1.1.1.35), encoded by DKLNOOIN_03108 or DKLNOOIN_04706.
- (S)-3-hydroxytetradecanoyl-CoA(4-) <=> water + trans-tetradec-2-enoyl-CoA(4-) in the cytosol. 3-hydroxyacyl-CoA dehydratase (3-hydroxytetradecanoyl-CoA) (EC 4.2.1.17, 4.2.1.74), encoded by DKLNOOIN_04706 or DKLNOOIN_03108.
- (9Z)-myristoleoyl-CoA(4-) <=> trans-tetradec-2-enoyl-CoA(4-) in the cytosol. 3-cis-2-trans-enoyl-CoA isomerase (EC 5.3.3.8), encoded by DKLNOOIN_03108.
- 3-oxodecanoyl-CoA(4-) + hydron + NADH(2-) <=> (S)-3-hydroxydecanoyl-CoA(4-) + NAD(1-) in the cytosol. 3-hydroxyacyl-CoA dehydrogenase (3-oxodecanoyl-CoA) (EC 1.1.1.211, 1.1.1.35), encoded by DKLNOOIN_03108 or DKLNOOIN_04706.
- 3-oxolauroyl-CoA(4-) + hydron + NADH(2-) <=> (S)-3-hydroxylauroyl-CoA(4-) + NAD(1-) in the cytosol. 3-hydroxyacyl-CoA dehydrogenase (3-oxododecanoyl-CoA) (EC 1.1.1.211, 1.1.1.35), encoded by DKLNOOIN_03108 or DKLNOOIN_04706.
- 3-oxopalmitoyl-CoA(4-) + hydron + NADH(2-) <=> (S)-3-hydroxypalmitoyl-CoA(4-) + NAD(1-) in the cytosol. 3-hydroxyacyl-CoA dehydrogenase (3-oxohexadecanoyl-CoA) (EC 1.1.1.211, 1.1.1.35), encoded by DKLNOOIN_04706 or DKLNOOIN_03108.
- (S)-3-hydroxypalmitoyl-CoA(4-) <=> water + (E)-hexadec-2-enoyl-CoA(4-) in the cytosol. 3-hydroxyacyl-CoA dehydratase (3-hydroxyhexadecanoyl-CoA) (EC 4.2.1.17, 4.2.1.74), encoded by DKLNOOIN_04706 or DKLNOOIN_03108.
- palmitoleoyl-CoA(4-) <=> (E)-hexadec-2-enoyl-CoA(4-) in the cytosol. 3-cis-2-trans-enoyl-CoA isomerase (EC 5.3.3.8), encoded by DKLNOOIN_03108.
- acetoacetyl-CoA(4-) + hydron + NADH(2-) <=> (S)-3-hydroxybutanoyl-CoA(4-) + NAD(1-) in the cytosol. 3-hydroxyacyl-CoA dehydrogenase (acetoacetyl-CoA) (EC 1.1.1.35), encoded by DKLNOOIN_03108 or DKLNOOIN_04706.
- (S)-3-hydroxybutanoyl-CoA(4-) <=> crotonoyl-CoA(4-) + water in the cytosol. 3-hydroxyacyl-CoA dehydratase (3-hydroxybutanoyl-CoA) (EC 4.2.1.150, 4.2.1.17, 4.2.1.55), encoded by DKLNOOIN_04706 or DKLNOOIN_03108.
- 3-oxooctanoyl-CoA(4-) + hydron + NADH(2-) <=> (S)-3-hydroxyoctanoyl-CoA(4-) + NAD(1-) in the cytosol. 3-hydroxyacyl-CoA dehydrogenase (3-oxooctanoyl-CoA) (EC 1.1.1.211, 1.1.1.35), encoded by DKLNOOIN_03108 or DKLNOOIN_04706.
- (S)-3-hydroxyoctanoyl-CoA(4-) <=> water + trans-oct-2-enoyl-CoA(4-) in the cytosol. 3-hydroxyacyl-CoA dehydratase (3-hydroxyoctanoyl-CoA) (EC 4.2.1.17, 4.2.1.74), encoded by DKLNOOIN_04706 or DKLNOOIN_03108.
- 3-oxooctadecanoyl-CoA(4-) + hydron + NADH(2-) <=> (3S)-3-hydroxyoctadecanoyl-CoA(4-) + NAD(1-) in the cytosol. 3-hydroxyacyl-CoA dehydrogenase (3-oxooctadecanoyl-CoA), peroxisomal (EC 1.1.1.35), encoded by DKLNOOIN_03108 or DKLNOOIN_04706.
- (3S)-3-hydroxyoctadecanoyl-CoA(4-) <=> water + trans-2-octadecenoyl-CoA(4-) in the cytosol. 3-hydroxyacyl-CoA dehydratase (3-hydroxyoctadecanoyl-CoA) (EC 4.2.1.134, 4.2.1.17), encoded by DKLNOOIN_04706 or DKLNOOIN_03108.
- oleoyl-CoA(4-) <=> trans-2-octadecenoyl-CoA(4-) in the cytosol. 3-cis-2-trans-enoyl-CoA isomerase (EC 5.3.3.8), encoded by DKLNOOIN_03108.
- Acyl carrier protein + malonyl-CoA(5-) <=> Malonyl-[acyl-carrier protein] + coenzyme A(4-) in the cytosol. Malonyl-CoA-ACP transacylase, encoded by DKLNOOIN_01243 and DKLNOOIN_01245.
- Acetyl-ACP + Malonyl-[acyl-carrier protein] + hydron => Acyl carrier protein + Acetoacetyl-ACP + carbon dioxide in the cytosol. Beta-ketoacyl-ACP synthase, encoded by DKLNOOIN_04723 or DKLNOOIN_01242.
- Acyl carrier protein + acetyl-CoA(4-) <=> Acetyl-ACP + coenzyme A(4-) in the cytosol. Acetyl-CoA ACP transacylase, encoded by DKLNOOIN_01243 and DKLNOOIN_01246.
- acetyl-CoA(4-) + myristoyl-CoA(4-) <=> 3-oxopalmitoyl-CoA(4-) + coenzyme A(4-) in the cytosol. acetyl-CoA C-acyltransferase (tetradecanoyl-CoA) (r), encoded by DKLNOOIN_04705 or DKLNOOIN_03109.
- acetyl-CoA(4-) + hexanoyl-CoA(4-) <=> 3-oxooctanoyl-CoA(4-) + coenzyme A(4-) in the cytosol. acetyl-CoA C-acyltransferase (hexanoyl-CoA) (r) (EC 2.3.1.9), encoded by DKLNOOIN_04705 or DKLNOOIN_03109.
- acetyl-CoA(4-) + octanoyl-CoA(4-) <=> 3-oxodecanoyl-CoA(4-) + coenzyme A(4-) in the cytosol. acetyl-CoA C-acyltransferase (octanoyl-CoA) (r) (EC 2.3.1.16, 2.3.1.9), encoded by DKLNOOIN_04705 or DKLNOOIN_03109.
- acetyl-CoA(4-) + decanoyl-CoA(4-) <=> 3-oxolauroyl-CoA(4-) + coenzyme A(4-) in the cytosol. acetyl-CoA C-acyltransferase (decanoyl-CoA) (r) (EC 2.3.1.9), encoded by DKLNOOIN_03109 or DKLNOOIN_04705.
- acetyl-CoA(4-) + lauroyl-CoA(4-) <=> 3-oxotetradecanoyl-CoA(4-) + coenzyme A(4-) in the cytosol. acetyl-CoA C-acyltransferase (dodecanoyl-CoA) (r), encoded by DKLNOOIN_04705 or DKLNOOIN_03109.
- 2 acetyl-CoA(4-) <=> acetoacetyl-CoA(4-) + coenzyme A(4-) in the cytosol. acetyl-CoA C-acetyltransferase (EC 2.3.1.9), encoded by DKLNOOIN_04819 or DKLNOOIN_04705 or DKLNOOIN_03109.
- 3-oxooctadecanoyl-CoA(4-) + coenzyme A(4-) <=> acetyl-CoA(4-) + palmitoyl-CoA(4-) in the cytosol. acetyl-CoA acyltransferase (hexadecanoyl-CoA), (r), encoded by DKLNOOIN_04705 or DKLNOOIN_03109.
- acetyl-CoA(4-) + ATP(4-) + hydrogencarbonate => ADP(3-) + hydron + malonyl-CoA(5-) + hydrogenphosphate in the cytosol. acetyl-CoA carboxylase (EC 6.4.1.2), encoded by DKLNOOIN_04730 and DKLNOOIN_03734 and DKLNOOIN_03733 and DKLNOOIN_02208.
- Malonyl-[acyl-carrier protein] + hydron => Acetyl-ACP + carbon dioxide in the cytosol. Malonyl-ACP decarboxylase, encoded by DKLNOOIN_04723.
- Malonyl-[acyl-carrier protein] + acetyl-CoA(4-) + hydron => Acetoacetyl-ACP + carbon dioxide + coenzyme A(4-) in the cytosol. Beta-ketoacyl-ACP synthase (2), encoded by DKLNOOIN_01246.
- acetyl-CoA(4-) + oxalate(2-) <=> acetate + oxalyl-CoA(5-) in the cytosol. acetyl-CoA:oxalate CoA-transferase, encoded by DKLNOOIN_04681.
- Flavin adenine dinucleotide oxidized + butyryl-CoA(4-) => crotonoyl-CoA(4-) + FADH2(2-) in the cytosol. Acyl-CoA dehydrogenase (butanoyl-CoA), encoded by DKLNOOIN_02172.